Isoleucine degradation in Leifsonia xyli subsp. xyli str. CTCB07
Subsystem of Leifsonia xyli subsp. xyli str. CTCB07 SEED model (ModelSEED/ProjectNotebooks), a genome-scale metabolic model of Leifsonia xyli subsp. xyli str. CTCB07. It holds 6 reactions and 7 genes.

- 2-Oxoglutarate + L-Isoleucine <-> L-Glutamate + 3MOP in the cytosol. L-Isoleucine:2-oxoglutarate aminotransferase (EC 2.6.1.42), encoded by peg.771.
- Dihydrolipoamide + 2-Methylbutyryl-CoA <-> CoA + S-(2-Methylbutanoyl)-dihydrolipoamide-E in the cytosol. (S)-2-methylbutanoyl-CoA:enzyme N6-(dihydrolipoyl)lysine (EC 2.3.1.168), encoded by peg.372.
- 2-methyl-3-hydroxy-butyryl-CoA <-> H2O + Tiglyl-CoA in the cytosol. (2S,3S)-3-Hydroxy-2-methylbutanoyl-CoA hydro-liase (EC 4.2.1.17), encoded by peg.430 or peg.72.
- NAD + 2-methyl-3-hydroxy-butyryl-CoA <-> NADH + H+ + 2-Methylacetoacetyl-CoA in the cytosol. (2S,3S)-3-hydroxy-2-methylbutanoyl-CoA:NAD+ oxidoreductase (EC 1.1.1.35), encoded by peg.430.
- Acetyl-CoA + Propionyl-CoA <-> CoA + 2-Methylacetoacetyl-CoA in the cytosol. Propanoyl-CoA:acetyl-CoA C-acyltransferase (EC 2.3.1.16), encoded by peg.1680 or peg.431.
- O2 + 2 2-Methylbutyryl-CoA -> 2 H2O + 2 Tiglyl-CoA in the cytosol. (S)-2-methylbutanoyl-CoA:oxygen 2,3-oxidoreductase (EC 1.3.99.2), encoded by peg.969.

Genes: peg.771, peg.372, peg.430, peg.72, peg.1680, peg.431, peg.969